AGORA2 Enterococcus faecium TX1330: Pyruvate metabolism
Organism: Enterococcus faecium TX1330
18 reactions and 19 genes.

1. acetaldehyde dehydrogenase (acetylating), EC 1.2.1.10
   Acetaldehyde + CoA + NAD+ <-> Acetyl-CoA + H+ + NADH  (cytosol)
   Genes: 525279.3.peg.1230
   MetaNetX MNXR353

2. Acetyl-CoA:carbon-dioxide ligase (ADP-forming), EC 6.4.1.2
   Acetyl-CoA + Carboxybiotin-carboxyl-carrier protein -> Holocarboxylase (biotin covalent bound to Lys residue of apoC) + Malonyl-CoA  (cytosol)
   Genes: 525279.3.peg.2467 and 525279.3.peg.2468
   MetaNetX MNXR48676

3. Pyruvate-flavodoxin oxidoreductase (EC 1.2.7.-), EC 1.2.7.1
   Acetyl-CoA + CO2 + Reduced ferredoxin <-> CoA + Oxidized ferredoxin + H+ + Pyruvate  (cytosol)
   Genes: 525279.3.peg.408
   MetaNetX MNXR84837

4. D-Lactate Dehydrogenase, EC 1.1.1.28
   D-lactate + NAD+ <-> H+ + NADH + Pyruvate  (cytosol)
   Genes: 525279.3.peg.1140
   Rhea 16372; KEGG R00704; MetaNetX MNXR101037

5. pyruvate formate lyase, EC 2.3.1.54
   CoA + Pyruvate -> Acetyl-CoA + Formate  (cytosol)
   Genes: 525279.3.peg.1101 and 525279.3.peg.1102
   MetaNetX MNXR4175

6. phosphotransacetylase, EC 2.3.1.8
   Acetyl-CoA + phosphate <-> Acetyl phosphate + CoA  (cytosol)
   Genes: 525279.3.peg.859
   MetaNetX MNXR4502

7. acetate kinase, EC 2.7.2.1
   Acetate + ATP <-> Acetyl phosphate + ADP  (cytosol)
   Genes: 525279.3.peg.1941
   MetaNetX MNXR390

8. pyruvate oxidase, EC 1.2.3.3
   H+ + O2 + phosphate + Pyruvate -> Acetyl phosphate + CO2 + Hydrogen peroxide  (cytosol)
   Genes: 525279.3.peg.1488
   MetaNetX MNXR4372

9. alcohol dehydrogenase (glycerol), EC 1.1.1.1
   D-Glyceraldehyde + H+ + NADH <-> Glycerol + NAD+  (cytosol)
   Genes: 525279.3.peg.1230 or 525279.3.peg.842
   MetaNetX MNXR68334

10. Dihydroxyacetone phosphotransferase, EC 2.7.1.121
   glycerone + Phosphoenolpyruvate -> Dihydroxyacetone phosphate + Pyruvate  (cytosol)
   Genes: 525279.3.peg.1375 and 525279.3.peg.1376 and 525279.3.peg.1377
   MetaNetX MNXR1539

11. Methylglyoxal Synthase, EC 4.2.3.3
   Dihydroxyacetone phosphate -> methylglyoxal + phosphate  (cytosol)
   Genes: 525279.3.peg.1992
   Rhea 17940; KEGG R01016; MetaNetX MNXR101551

12. Lactoylglutathione Lyase, EC 4.4.1.5
   Reduced glutathione + methylglyoxal -> (R)-S-lactoylglutathionate(1-)  (cytosol)
   Genes: 525279.3.peg.772
   Rhea 19072; KEGG R02530; MetaNetX MNXR100355

13. Hydroxyacylglutathione Hydrolase, EC 3.1.2.6
   H2O + (R)-S-lactoylglutathionate(1-) -> Reduced glutathione + H+ + D-lactate  (cytosol)
   Genes: 525279.3.peg.40
   Rhea 25248; KEGG R01736; MetaNetX MNXR100353

14. D-Lactate dehydrogenase irreversible, EC 1.1.2.4, 1.1.2.5
   2 Ferricytochrome c + D-lactate -> 2 Ferrocytochrome C + 2 H+ + Pyruvate  (cytosol)
   Genes: 525279.3.peg.1140
   MetaNetX MNXR68632

15. D-lactate dehydrogenase, EC 1.1.2.4
   D-lactate + Ubiquinone-8 -> Pyruvate + Ubiquinol-8  (cytosol)
   Genes: 525279.3.peg.1140
   MetaNetX MNXR69308

16. L-Lactate dehydrogenase, irreversible
   2 Ferricytochrome c + L-lactate -> 2 Ferrocytochrome C + 2 H+ + Pyruvate  (cytosol)
   Genes: 525279.3.peg.165 or 525279.3.peg.2096

17. L-Lactate dehydrogenase (ubiquinone), EC 1.1.2.3
   L-lactate + Ubiquinone-8 -> Pyruvate + Ubiquinol-8  (cytosol)
   Genes: 525279.3.peg.165 or 525279.3.peg.2096
   MetaNetX MNXR55668

18. L-Lactate dehydrogenase (menaquinone), EC 1.1.2.3
   L-lactate + Menaquinone 8 -> Menaquinol 8 + Pyruvate  (cytosol)
   Genes: 525279.3.peg.165 or 525279.3.peg.2096
   MetaNetX MNXR69304